A KEGG organism pathway
Organism: Methylomonas sp. DH-1 (Prokaryotes > Bacteria > other Gammaproteobacteria > Methylomonas)
Projected from a reference pathway through KEGG orthologs, so not all of it need apply to this organism.
Only part of this genome's gene assignments is listed here.

Reactions
Nitrogen => Ammonia. 16 ATP + Nitrogen + 8 Reduced ferredoxin + 8 H+ + 16 H2O <=> 16 Orthophosphate + 16 ADP + 8 Oxidized ferredoxin + 2 Ammonia + Hydrogen (R05185, EC 1.18.6.1). Catalysed by nitrogenase iron protein NifH: nifH (AYM39_16655).
Ammonia => Hydroxylamine. Ammonia + Oxygen + Ubiquinol <=> Hydroxylamine + H2O + Ubiquinone (R00148, EC 1.14.99.39). Catalysed by methane/ammonia monooxygenase subunit B: AYM39_18585, AYM39_19765; methane/ammonia monooxygenase subunit C: AYM39_18590, AYM39_19775.
Nitrite => Nitric oxide. Nitric oxide + H2O + Ferricytochrome c <=> Nitrite + Ferrocytochrome c + H+ (R00783, EC 1.7.2.1). Catalysed by nitrite reductase (NO-forming) / hydroxylamine reductase: AYM39_03550.
Nitrite => Nitric oxide. Nitric oxide + H2O + Oxidized azurin <=> Nitrite + Reduced azurin + H+ (R00785, EC 1.7.2.1). Catalysed by nitrite reductase (NO-forming) / hydroxylamine reductase: AYM39_03550.
Nitrite => Ammonia. Ammonia + 3 NAD+ + 2 H2O <=> Nitrite + 3 NADH + 3 H+ (R00787, EC 1.7.1.15, 1.7.1.4). Catalysed by nitrite reductase (NADH) large subunit: AYM39_09880; nitrite reductase [NAD(P)H] large subunit: AYM39_10420.

This pathway is Nitrogen cycle - Methylomonas sp. DH-1.
KEGG pathway mdh01310
Class: Pathway map
